MetaCyc:guanosine ribonucleotides de novo biosynthesis in an organism or community that the file does not name
Subsystem of Model Exported from COBRA Toolbox (emilpaulitz/PCM), a genome-scale metabolic model of an organism or community that the file does not name. It holds 4 reactions and 3 genes.

1. ATP:GDP phosphotransferase, EC 2.7.4.6
   Adenosine 5-triphosphate + Guanosine diphosphate -> Adenosine 5-diphosphate + Guanosine triphosphate  (chloroplast)
   Genes: ATTaz_0_4G31020 or ATTaz_0_5G61670

2. ATP:GMP phosphotransferase, EC 2.7.4.8
   Adenosine 5-triphosphate + GMP <-> Adenosine 5-diphosphate + Guanosine diphosphate + 2 H+, proton  (chloroplast)
   Genes: At3g06200
   Note: Imported from aragem model, gpr from Uniprot

3. IMP:NAD+ oxidoreductase, EC 1.1.1.205
   H2O, water + NAD+ + H+, proton + Inosine 5-Monophosphate <-> NADH + Xanthosine 5'-phosphate  (chloroplast)
   Note: Evidence and GPR from Uniprot or BRENDA

4. xanthosine-5'-phosphate:L-glutamine amido-ligase (AMP-forming), EC 6.3.5.2
   H2O, water + Adenosine 5-triphosphate + Glutamine + Xanthosine 5'-phosphate -> Diphosphate, Pyrophosphate + Adenosine 5-monophosphate + Glutamate + 2 H+, proton + GMP  (chloroplast)
   Note: Evidence and GPR from Uniprot or BRENDA

Genes: ATTaz_0_4G31020, ATTaz_0_5G61670, At3g06200